Biotin metabolism in Carboxydothermus hydrogenoformans (strain Z-2901 / DSM 6008)
Subsystem of Path2Models BMID000000141550, a genome-scale metabolic model of Carboxydothermus hydrogenoformans (strain Z-2901 / DSM 6008). It holds 11 reactions and 7 genes.
The model assigns no subsystems; reactions are grouped by the KEGG pathway of their KEGG reaction, so a group may be only a fragment of its pathway. Arrows are two-way because the pipeline did not curate directions.

- H(+) + AMP + Holo-[carboxylase] <-> biotinyl-5'-AMP + Apo-[carboxylase] in the intracellular. Biotinyl-5'-AMP:apo-[carboxylase] ligase (AMP-forming) (EC 6.3.4.10, 6.3.4.11, 6.3.4.15, 6.3.4.9), encoded by CHY_2371.
- H(+) + ATP + biotin <-> diphosphate(3-) + biotinyl-5'-AMP in the intracellular. biotin:CoA ligase (AMP-forming) (EC 6.2.1.11, 6.3.4.10, 6.3.4.11, 6.3.4.15, 6.3.4.9), encoded by CHY_2371.
- 2 H(+) + dethiobiotin(1-) + 2 S-adenosyl-L-methionine + 2 e(-) + a sulfur acceptor <-> biotin + 2 5'-deoxyadenosine + 2 L-methionine zwitterion in the intracellular. dethiobiotin:sulfur sulfurtransferase (EC 2.8.1.6), encoded by CHY_0889 or CHY_2448.
- H(+) + NADPH + 3-Ketoglutaryl-[acp] methyl ester <-> NADP(+) + 3-Hydroxyglutaryl-[acp] methyl ester in the intracellular. 3-hydroxyglutaryl-[acp]-methyl-ester:NADP+ oxidoreductase (EC 1.1.1.100), encoded by CHY_1447.
- H2O + Enoylglutaryl-[acp] methyl ester <-> 3-Hydroxyglutaryl-[acp] methyl ester in the intracellular. 3-hydroxyglutaryl-[acp]-methyl-ester hydro-lyase (EC 4.2.1.59), encoded by CHY_2589.
- H(+) + NADPH + 3-Ketopimeloyl-[acp] methyl ester <-> NADP(+) + 3-Hydroxypimeloyl-[acp] methyl ester in the intracellular. 3-hydroxypimeloyl-[acp]-methyl-ester:NADP+ oxidoreductase (EC 1.1.1.100), encoded by CHY_1447.
- H2O + Enoylpimeloyl-[acp] methyl ester <-> 3-Hydroxypimeloyl-[acp] methyl ester in the intracellular. 3-hydroxypimeloyl-[acp]-methyl-ester hydro-lyase (EC 4.2.1.59), encoded by CHY_2589.
- 8-amino-7-oxononanoic acid zwitterion + S-adenosyl-L-methionine <-> 7,8-diaminononanoate cation + S-adenosyl-4-methylthio-2-oxobutanoate in the intracellular. S-Adenosyl-L-methionine:8-amino-7-oxononanoate aminotransferase (EC 2.6.1.62), encoded by MetaCyc_GJCN_2261_MONOMER.
- 3 H(+) + dethiobiotin(1-) + ADP + phosphate <-> 7,8-diaminononanoate cation + CO(2) + ATP in the intracellular. 7,8-Diaminononanoate:carbon-dioxide cyclo-ligase (EC 6.3.3.3), no gene assigned.
- CO(2) + holo-[acyl-carrier protein] + 3-Ketopimeloyl-[acp] methyl ester <-> carboxyacetyl-[acyl-carrier protein] + Glutaryl-[acp] methyl ester in the intracellular. glutaryl-[acp]-methyl-ester:malonyl-[acyl-carrier protein] C-acyltransferase (decarboxylating) (EC 2.3.1.179, 2.3.1.41), encoded by CHY_1445.
- CO(2) + holo-[acyl-carrier protein] + 3-Ketoglutaryl-[acp] methyl ester <-> carboxyacetyl-[acyl-carrier protein] + Malonyl-[acp] methyl ester in the intracellular. malonyl-[acyl-carrier protein]-methyl-ester:malonyl-[acyl-carrier protein] C-acyltransferase (EC 2.3.1.179, 2.3.1.41), encoded by CHY_1445.